Sulfur metabolism in Anaeromassilibacillus sp. An172 (metagenomic species pangenome msp_1335)
Subsystem of Gut microbiome atlas model msp_1335, a genome-scale metabolic model of Anaeromassilibacillus sp. An172 (metagenomic species pangenome msp_1335). It holds 3 reactions.
The model file names no subsystems; reactions are grouped by the subsystem or pathway that their identifiers have in BiGG, VMH, KEGG or MetaCyc, so a group may be only a fragment of its pathway.

1. 3'-Phospho-5'-adenylyl sulfate 3'(2')-phosphohydrolase, EC 3.1.3.7
   H2O + 3-phosphoadenylylsulfate → Phosphate + H+ + APS  (cytosol)

2. Sulfur:oxygen oxidoreductase, EC 1.13.11.18
   H2O + O2 + S → H+ + Sulfite  (cytosol)

3. hydrogen-sulfide:NADP+ oxidoreductase, EC 1.8.1.2, 1.8.2.2
   3 NADPH + 4 H+ + Sulfite → 3 H2O + 3 NADP + H2S  (cytosol)